EMBL GEMs Rahnella aquatilis HX2: Membrane Lipid Metabolism
Organism: Rahnella aquatilis HX2
59 reactions and 34 genes.
The model file names no subsystems; reactions are grouped by the subsystem or pathway that their identifiers have in BiGG, VMH, KEGG or MetaCyc, so a group may be only a fragment of its pathway.

1. Acyl-CoA dehydrogenase (butanoyl-CoA) (ACOAD1f), EC 1.3.99.3
   Butanoyl-CoA + FAD ⇌ Crotonoyl-CoA + FADH2  (cytosol)
   Genes: WP_013573772.1 or WP_014416593.1 or WP_015689452.1

2. 3-hydroxyacyl-CoA dehydratase (3-hydroxybutanoyl-CoA) (ECOAH1), EC 4.2.1.55
   (S)-3-Hydroxybutanoyl-CoA ⇌ Crotonoyl-CoA + H2O  (cytosol)
   Genes: WP_013573863.1 or WP_013574535.1 or WP_013577424.1

3. Acyl-CoA dehydrogenase (hexanoyl-CoA) (ACOAD2f), EC 1.3.99.3
   FAD + Hexanoyl-CoA (n-C6:0CoA) ⇌ FADH2 + Trans-Hex-2-enoyl-CoA  (cytosol)
   Genes: WP_013573772.1 or WP_014416593.1 or WP_015689452.1

4. 3-hydroxyacyl-CoA dehydratase (3-hydroxyhexanoyl-CoA) (ECOAH2), EC 4.2.1.74
   (S)-3-Hydroxyhexanoyl-CoA ⇌ H2O + Trans-Hex-2-enoyl-CoA  (cytosol)
   Genes: WP_013573863.1 or WP_013574535.1 or WP_013577424.1

5. Acyl-CoA dehydrogenase (octanoyl-CoA) (ACOAD3f), EC 1.3.99.3
   FAD + Octanoyl-CoA (n-C8:0CoA) ⇌ FADH2 + Trans-Oct-2-enoyl-CoA  (cytosol)
   Genes: WP_013573772.1 or WP_015689452.1

6. 3-hydroxyacyl-CoA dehydratase (3-hydroxyoctanoyl-CoA) (ECOAH3), EC 4.2.1.74
   (S)-3-Hydroxyoctanoyl-CoA ⇌ H2O + Trans-Oct-2-enoyl-CoA  (cytosol)
   Genes: WP_013573863.1 or WP_013574535.1 or WP_013577424.1

7. Acyl-CoA dehydrogenase (dodecanoyl-CoA) (ACOAD5f), EC 1.3.99.3
   Dodecanoyl-CoA (n-C12:0CoA) + FAD → Trans-Dodec-2-enoyl-CoA + FADH2  (cytosol)
   Genes: WP_013573772.1 or WP_015689452.1

8. 3-hydroxyacyl-CoA dehydratase (3-hydroxydodecanoyl-CoA) (ECOAH5), EC 4.2.1.74
   (S)-3-Hydroxydodecanoyl-CoA ⇌ Trans-Dodec-2-enoyl-CoA + H2O  (cytosol)
   Genes: WP_013573863.1 or WP_013574535.1 or WP_013577424.1

9. Acyl-CoA dehydrogenase (tetradecanoyl-CoA) (ACOAD6f), EC 1.3.99.3
   FAD + Tetradecanoyl-CoA (n-C14:0CoA) ⇌ FADH2 + Trans-Tetradec-2-enoyl-CoA  (cytosol)
   Genes: WP_013573772.1 or WP_015689452.1

10. 3-cis-2-trans-enoyl-CoA isomerase (CTECOAI6), EC 5.3.3.8
   Tetradecenoyl-CoA (n-C14:1CoA) ⇌ Trans-Tetradec-2-enoyl-CoA  (cytosol)
   Genes: WP_013573863.1 or WP_013575150.1 or WP_013577424.1

11. 3-hydroxyacyl-CoA dehydratase (3-hydroxytetradecanoyl-CoA) (ECOAH6), EC 4.2.1.74
   (S)-3-Hydroxytetradecanoyl-CoA ⇌ H2O + Trans-Tetradec-2-enoyl-CoA  (cytosol)
   Genes: WP_013573863.1 or WP_013574535.1 or WP_013577424.1

12. Acyl-CoA dehydrogenase (octadecanoyl-CoA) (ACOAD8f)
   FAD + Stearoyl-CoA (n-C18:0CoA) ⇌ FADH2 + Trans-Octadec-2-enoyl-CoA  (cytosol)
   Genes: WP_013573772.1 or WP_015689452.1

13. 3-cis-2-trans-enoyl-CoA isomerase (CTECOAI8), EC 5.3.3.8
   Octadecenoyl-CoA (n-C18:1CoA) ⇌ Trans-Octadec-2-enoyl-CoA  (cytosol)
   Genes: WP_013573863.1 or WP_013575150.1 or WP_013577424.1

14. 3-hydroxyacyl-CoA dehydratase (3-hydroxyoctadecanoyl-CoA) (ECOAH8), EC 4.2.1.134
   (S)-3-Hydroxyoctadecanoyl-CoA ⇌ H2O + Trans-Octadec-2-enoyl-CoA  (cytosol)
   Genes: WP_013573863.1 or WP_013574535.1 or WP_013577424.1

15. 3-cis-2-trans-enoyl-CoA isomerase (CTECOAI7), EC 5.3.3.8
   Hexadecenoyl-CoA (n-C16:1CoA) ⇌ Trans-Hexadec-2-enoyl-CoA  (cytosol)
   Genes: WP_013573863.1 or WP_013575150.1 or WP_013577424.1

16. Acyl-CoA dehydrogenase (hexadecanoyl-CoA) (ACOAD7f), EC 1.3.99.3
   FAD + Palmitoyl-CoA (n-C16:0CoA) ⇌ FADH2 + Trans-Hexadec-2-enoyl-CoA  (cytosol)
   Genes: WP_013573772.1 or WP_015689452.1

17. 3-hydroxyacyl-CoA dehydratase (3-hydroxyhexadecanoyl-CoA) (ECOAH7), EC 4.2.1.74
   (S)-3-Hydroxyhexadecanoyl-CoA ⇌ H2O + Trans-Hexadec-2-enoyl-CoA  (cytosol)
   Genes: WP_013573863.1 or WP_013574535.1 or WP_013577424.1

18. Acetyl-CoA C-acetyltransferase (ACACT1r), EC 2.3.1.9
   2 Acetyl-CoA ⇌ Acetoacetyl-CoA + CoA  (cytosol)
   Genes: WP_013574534.1 or WP_013577425.1

19. 3-hydroxyacyl-CoA dehydrogenase (acetoacetyl-CoA) (HACD1), EC 1.1.1.35
   Acetoacetyl-CoA + H+ + NADH ⇌ (S)-3-Hydroxybutanoyl-CoA + NAD+  (cytosol)
   Genes: WP_013574535.1 or WP_013577424.1 or WP_015689985.1

20. 3-hydroxyacyl-CoA dehydrogenase (acetoacetyl-CoA) (HACD1i), EC 1.1.1.35
   (S)-3-Hydroxybutanoyl-CoA + NAD+ → Acetoacetyl-CoA + H+ + NADH  (cytosol)
   Genes: WP_013573863.1 or WP_013574535.1 or WP_013575150.1 or WP_013577424.1

21. 3-ketoacyl-CoA thiolase (KAT1), EC 2.3.1.9
   Acetoacetyl-CoA + CoA → 2 Acetyl-CoA  (cytosol)
   Genes: WP_013574534.1 or WP_013577425.1

22. Acetyl-CoA C-acyltransferase (butanoyl-CoA) (r) (ACACT2r), EC 2.3.1.9
   Acetyl-CoA + Butanoyl-CoA ⇌ 3-Oxohexanoyl-CoA + CoA  (cytosol)
   Genes: WP_013574534.1 or WP_013577425.1

23. 3-hydroxyacyl-CoA dehydrogenase (3-oxohexanoyl-CoA) (HACD2), EC 1.1.1.35
   3-Oxohexanoyl-CoA + H+ + NADH ⇌ (S)-3-Hydroxyhexanoyl-CoA + NAD+  (cytosol)
   Genes: WP_013574535.1 or WP_013577424.1 or WP_015689985.1

24. 3-hydroxyacyl-CoA dehydrogenase (3-oxohexanoyl-CoA) (HACD2i), EC 1.1.1.35
   (S)-3-Hydroxyhexanoyl-CoA + NAD+ → 3-Oxohexanoyl-CoA + H+ + NADH  (cytosol)
   Genes: WP_013573863.1 or WP_013574535.1 or WP_013575150.1 or WP_013577424.1

25. Acetyl-CoA C-acyltransferase (hexanoyl-CoA) (r) (ACACT3r), EC 2.3.1.9
   Acetyl-CoA + Hexanoyl-CoA (n-C6:0CoA) ⇌ 3-Oxooctanoyl-CoA + CoA  (cytosol)
   Genes: WP_013574534.1 or WP_013577425.1

26. 3-hydroxyacyl-CoA dehydrogenase (3-oxooctanoyl-CoA) (HACD3), EC 1.1.1.35
   3-Oxooctanoyl-CoA + H+ + NADH ⇌ (S)-3-Hydroxyoctanoyl-CoA + NAD+  (cytosol)
   Genes: WP_013574535.1 or WP_013577424.1 or WP_015689985.1

27. 3-hydroxyacyl-CoA dehydrogenase (3-oxooctanoyl-CoA) (HACD3i), EC 1.1.1.35
   (S)-3-Hydroxyoctanoyl-CoA + NAD+ → 3-Oxooctanoyl-CoA + H+ + NADH  (cytosol)
   Genes: WP_013573863.1 or WP_013574535.1 or WP_013575150.1 or WP_013577424.1

28. Acetyl-CoA C-acyltransferase (octanoyl-CoA) (r) (ACACT4r), EC 2.3.1.9
   Acetyl-CoA + Octanoyl-CoA (n-C8:0CoA) ⇌ 3-Oxodecanoyl-CoA + CoA  (cytosol)
   Genes: WP_013574534.1 or WP_013577425.1

29. 3-hydroxyacyl-CoA dehydrogenase (3-oxodecanoyl-CoA) (HACD4), EC 1.1.1.35
   3-Oxodecanoyl-CoA + H+ + NADH ⇌ (S)-3-Hydroxydecanoyl-CoA + NAD+  (cytosol)
   Genes: WP_013574535.1 or WP_013577424.1 or WP_015689985.1

30. 3-hydroxyacyl-CoA dehydratase (3-hydroxydecanoyl-CoA) (ECOAH4), EC 4.2.1.74
   (S)-3-Hydroxydecanoyl-CoA ⇌ Trans-Dec-2-enoyl-CoA + H2O  (cytosol)
   Genes: WP_013573863.1 or WP_013574535.1 or WP_013577424.1

31. Acyl-CoA dehydrogenase (decanoyl-CoA) (ACOAD4f), EC 1.3.99.3
   Decanoyl-CoA (n-C10:0CoA) + FAD ⇌ Trans-Dec-2-enoyl-CoA + FADH2  (cytosol)
   Genes: WP_013573772.1 or WP_015689452.1

32. 3-hydroxyacyl-CoA dehydrogenase (3-oxodecanoyl-CoA) (HACD4i), EC 1.1.1.35
   (S)-3-Hydroxydecanoyl-CoA + NAD+ → 3-Oxodecanoyl-CoA + H+ + NADH  (cytosol)
   Genes: WP_013573863.1 or WP_013574535.1 or WP_013575150.1 or WP_013577424.1

33. Acetyl-CoA C-acyltransferase (dodecanoyl-CoA) (r) (ACACT6r), EC 2.3.1.9
   Acetyl-CoA + Dodecanoyl-CoA (n-C12:0CoA) ⇌ 3-Oxotetradecanoyl-CoA + CoA  (cytosol)
   Genes: WP_013574534.1 or WP_013577425.1

34. 3-hydroxyacyl-CoA dehydrogenase (3-oxotetradecanoyl-CoA) (HACD6), EC 1.1.1.35
   3-Oxotetradecanoyl-CoA + H+ + NADH ⇌ (S)-3-Hydroxytetradecanoyl-CoA + NAD+  (cytosol)
   Genes: WP_013574535.1 or WP_013577424.1 or WP_015689985.1

35. 3-hydroxyacyl-CoA dehydrogenase (3-oxotetradecanoyl-CoA) (HACD6i), EC 1.1.1.35
   (S)-3-Hydroxytetradecanoyl-CoA + NAD+ → 3-Oxotetradecanoyl-CoA + H+ + NADH  (cytosol)
   Genes: WP_013573863.1 or WP_013574535.1 or WP_013575150.1 or WP_013577424.1

36. Acetyl-CoA C-acyltransferase (tetradecanoyl-CoA) (r) (ACACT7r), EC 2.3.1.9
   Acetyl-CoA + Tetradecanoyl-CoA (n-C14:0CoA) ⇌ 3-Oxohexadecanoyl-CoA + CoA  (cytosol)
   Genes: WP_013574534.1 or WP_013577425.1

37. 3-hydroxyacyl-CoA dehydrogenase (3-oxohexadecanoyl-CoA) (HACD7), EC 1.1.1.35
   3-Oxohexadecanoyl-CoA + H+ + NADH ⇌ (S)-3-Hydroxyhexadecanoyl-CoA + NAD+  (cytosol)
   Genes: WP_013574535.1 or WP_013577424.1 or WP_015689985.1

38. 3-hydroxyacyl-CoA dehydrogenase (3-oxohexadecanoyl-CoA) (HACD7i), EC 1.1.1.35
   (S)-3-Hydroxyhexadecanoyl-CoA + NAD+ → 3-Oxohexadecanoyl-CoA + H+ + NADH  (cytosol)
   Genes: WP_013573863.1 or WP_013574535.1 or WP_013575150.1 or WP_013577424.1

39. Acetyl-CoA acyltransferase (hexadecanoyl-CoA), (r) (ACACT8r)
   3-Oxooctadecanoyl-CoA + CoA ⇌ Acetyl-CoA + Palmitoyl-CoA (n-C16:0CoA)  (cytosol)
   Genes: WP_013574534.1 or WP_013577425.1

40. Acetyl-CoA carboxylase (ACCOAC), EC 6.4.1.2
   Acetyl-CoA + ATP + Bicarbonate → ADP + H+ + Malonyl-CoA + Phosphate  (cytosol)
   Genes: WP_013574209.1 and WP_013574558.1 and WP_013577296.1 and WP_013577297.1

41. Malonyl-CoA-ACP transacylase (MCOATA), EC 2.3.1.86
   Acyl carrier protein + Malonyl-CoA ⇌ CoA + Malonyl-[acyl-carrier protein]  (cytosol)
   Genes: WP_013576246.1 or WP_014411498.1 or (WP_013576246.1 and WP_015690190.1)

42. Fatty acid biosynthesis (n-C14:0) (C140SN)
   Acetoacetyl-ACP + 17 H+ + 5 Malonyl-[acyl-carrier protein] + 12 NADPH → 5 Acyl carrier protein + 5 CO2 + 6 H2O + Myristoyl-ACP (n-C14:0ACP) + 12 NADP+  (cytosol)

43. Acetyl-CoA ACP transacylase (ACOATA), EC 2.3.1.86
   Acyl carrier protein + Acetyl-CoA ⇌ Acetyl-ACP + CoA  (cytosol)
   Genes: WP_013574241.1 or WP_013576247.1 or WP_013577634.1 or WP_015689443.1 or (WP_013576247.1 and WP_015690190.1)

44. Beta-ketoacyl-ACP synthase (KAS14), EC 2.3.1.86
   Acetyl-ACP + H+ + Malonyl-[acyl-carrier protein] → Acyl carrier protein + Acetoacetyl-ACP + CO2  (cytosol)
   Genes: WP_013574241.1 or WP_013574545.1 or WP_013576244.1 or WP_013577634.1 or WP_015689443.1

45. Phosphatidic acid synthase (Ecoli) (PASYN_EC)
   Glycerol 3-phosphate + 0.14 Cis-hexadec-9-enoyl-[acyl-carrier protein] (n-C16:1) + 0.04 Myristoyl-ACP (n-C14:0ACP) + Cis-octadec-11-enoyl-[acyl-carrier protein] (n-C18:1) + 0.72 Palmitoyl-ACP (n-C16:0ACP) + 0.1 Cis-tetradec-7-enoyl-[acyl-carrier protein] (n-C14:1) → 2 Acyl carrier protein + 0.02 Phosphatidate (E.coli)  (cytosol)
   Genes: WP_013573972.1 and WP_013577372.1

46. CDP-Diacylglycerol synthetase (Ecoli) (DASYN_EC)
   CTP + H+ + 0.02 Phosphatidate (E.coli) ⇌ Diphosphate + 0.02 CDPdiacylglycerol (E coli)  (cytosol)
   Genes: WP_013574199.1

47. CDP-Diacylglycerol pyrophostatase (Ecoli) (CDAPPA_EC)
   H2O + 0.02 CDPdiacylglycerol (E coli) → CMP + 2 H+ + 0.02 Phosphatidate (E.coli)  (cytosol)
   Genes: WP_013573466.1

48. Phosphatidylglycerol synthase (Ecoli) (PGSA_EC)
   Glycerol 3-phosphate + 0.02 CDPdiacylglycerol (E coli) ⇌ CMP + H+ + 0.02 Phosphatidylglycerophosphate (Ecoli)  (cytosol)
   Genes: WP_013576294.1

49. Phosphatidylglycerol phosphate phosphatase (Ecoli) (PGPP_EC), EC 3.1.3.27
   H2O + 0.02 Phosphatidylglycerophosphate (Ecoli) → Phosphate + 0.02 Phosphatidylglycerol (Ecoli)  (cytosol)
   Genes: WP_015690065.1 or WP_015690311.1

50. Phosphatidylserine syntase (Ecoli) (PSSA_EC)
   L-Serine + 0.02 CDPdiacylglycerol (E coli) ⇌ CMP + H+ + 0.02 Phosphatidylserine (Ecoli)  (cytosol)
   Genes: WP_099049192.1

51. Phosphatidylserine decarboxylase (Ecoli) (PSD_EC), EC 4.1.1.65
   H+ + 0.02 Phosphatidylserine (Ecoli) → CO2 + 0.02 Phosphatidylethanolamine (ecoli)  (cytosol)

52. Beta-ketoacyl-ACP synthase (2) (KAS15), EC 2.3.1.180
   Acetyl-CoA + H+ + Malonyl-[acyl-carrier protein] → Acetoacetyl-ACP + CO2 + CoA  (cytosol)
   Genes: WP_013576247.1 or WP_013577634.1 or WP_015689443.1

53. 3-hydroxy-myristoyl-ACP synthesis (KAS16)
   Dodecanoyl-ACP (n-C12:0ACP) + 2 H+ + Malonyl-[acyl-carrier protein] + NADPH → (R)-3-Hydroxytetradecanoyl-[acyl-carrier protein] + Acyl carrier protein + CO2 + NADP+  (cytosol)
   Genes: (WP_013574545.1 and WP_013576245.1) or (WP_013576244.1 and WP_013576245.1)

54. Malonyl-ACP decarboxylase (MACPD), EC 4.1.1.87
   H+ + Malonyl-[acyl-carrier protein] → Acetyl-ACP + CO2  (cytosol)
   Genes: WP_013574241.1 or WP_013574545.1 or WP_013577634.1 or WP_015689443.1 or (WP_013573580.1 and WP_013573581.1)

55. Acetyl-CoA C-acyltransferase (decanoyl-CoA) (r) (ACACT5r), EC 2.3.1.9
   3-Oxododecanoyl-CoA + CoA → Acetyl-CoA + Decanoyl-CoA (n-C10:0CoA)  (cytosol)
   Genes: WP_013574534.1 or WP_013577425.1

56. 3-hydroxyacyl-CoA dehydrogenase (3-oxododecanoyl-CoA) (HACD5), EC 1.1.1.35
   3-Oxododecanoyl-CoA + H+ + NADH ⇌ (S)-3-Hydroxydodecanoyl-CoA + NAD+  (cytosol)
   Genes: WP_013574535.1 or WP_013577424.1 or WP_015689985.1

57. 3-hydroxyacyl-CoA dehydrogenase (3-oxododecanoyl-CoA) (HACD5i), EC 1.1.1.35
   (S)-3-Hydroxydodecanoyl-CoA + NAD+ → 3-Oxododecanoyl-CoA + H+ + NADH  (cytosol)
   Genes: WP_013573863.1 or WP_013574535.1 or WP_013575150.1 or WP_013577424.1

58. 3-hydroxyacyl-CoA dehydrogenase (3-oxooctadecanoyl-CoA), peroxisomal (HACD8), EC 1.1.1.35
   3-Oxooctadecanoyl-CoA + H+ + NADH ⇌ (S)-3-Hydroxyoctadecanoyl-CoA + NAD+  (cytosol)
   Genes: WP_013574535.1 or WP_013577424.1 or WP_015689985.1

59. 3-hydroxyacyl-CoA dehydrogenase (3-oxooctadecanoyl-CoA) (HACD8i), EC 1.1.1.35
   (S)-3-Hydroxyoctadecanoyl-CoA + NAD+ → 3-Oxooctadecanoyl-CoA + H+ + NADH  (cytosol)
   Genes: WP_013574535.1 or WP_013575150.1 or WP_013577424.1

Genes: WP_013574534.1, WP_013577425.1, WP_013574209.1, WP_013574558.1, WP_013577296.1, WP_013577297.1, WP_013573772.1, WP_014416593.1, WP_015689452.1, WP_013574241.1, WP_013576247.1, WP_013577634.1, WP_015689443.1, WP_015690190.1, WP_013573466.1, WP_013573863.1, WP_013575150.1, WP_013577424.1, WP_013574199.1, WP_013574535.1, WP_015689985.1, WP_013574545.1, WP_013576244.1, WP_013576245.1, WP_013573580.1, WP_013573581.1, WP_013576246.1, WP_014411498.1, WP_013573972.1, WP_013577372.1, WP_015690065.1, WP_015690311.1, WP_013576294.1, WP_099049192.1